A KEGG organism pathway
Organism: Seohaeicola saemankumensis ac14
Derived from the reference map by orthology, which does not show that the pathway is active here.
Only part of this genome's gene assignments is listed here.

Reaction sequence 1 (genes listed for only part of it)
Step 1: Glycine + Lipoylprotein => [Protein]-S8-aminomethyldihydrolipoyllysine + CO2. Reaction R03425.
Step 2: [Protein]-S8-aminomethyldihydrolipoyllysine + Tetrahydrofolate <=> Dihydrolipoylprotein + 5,10-Methylenetetrahydrofolate + Ammonia (R04125, EC 2.1.2.10). Catalysed by glycine cleavage system T protein (aminomethyltransferase): gcvT (ABWH93_07595).
Step 3: Dihydrolipoylprotein => Lipoylprotein. Dihydrolipoylprotein + NAD+ <=> Lipoylprotein + NADH + H+ (R03815, EC 1.8.1.4). Catalysed by dihydrolipoyl dehydrogenase: lpdA (ABWH93_08025), lpdA (ABWH93_20300).
Step 4: From the substrate of step 2: Glycine + Tetrahydrofolate => Ammonia + 5,10-Methylenetetrahydrofolate. Glycine + Tetrahydrofolate + NAD+ <=> 5,10-Methylenetetrahydrofolate + Ammonia + CO2 + NADH + H+ (R01221, EC 1.4.1.27). Catalysed by dihydrolipoyl dehydrogenase: lpdA; glycine cleavage system T protein (aminomethyltransferase): gcvT.

Further reactions
* Acetyl-CoA => Malonyl-CoA. ATP + Acetyl-CoA + HCO3- <=> ADP + Orthophosphate + Malonyl-CoA (R00742, EC 6.4.1.2). Catalysed by acetyl-CoA carboxylase, biotin carboxylase subunit: accC (ABWH93_19420); acetyl-CoA carboxylase carboxyl transferase subunit beta: accD (ABWH93_13405).
* (R)-Methylmalonyl-CoA <=> Succinyl-CoA (R00833, EC 5.4.99.2). Catalysed by methylmalonyl-CoA mutase: scpA (ABWH93_04635).
* Fumarate <=> (S)-Malate. (S)-Malate <=> Fumarate + H2O (R01082, EC 4.2.1.2). Catalysed by fumarate hydratase, class II: fumC (ABWH93_01535).
* Succinate <=> Succinyl-CoA. ATP + Succinate + CoA <=> ADP + Orthophosphate + Succinyl-CoA (R00405, EC 6.2.1.5). Catalysed by succinyl-CoA synthetase alpha subunit: sucD (ABWH93_08000); succinyl-CoA synthetase beta subunit: sucC (ABWH93_07995).
* D-Ribose 5-phosphate <=> D-Ribulose 5-phosphate (R01056, EC 5.3.1.6). Catalysed by ribose 5-phosphate isomerase A: rpiA (ABWH93_19000).
* Phosphoenolpyruvate => Pyruvate. ATP + Pyruvate <=> ADP + Phosphoenolpyruvate (R00200, EC 2.7.1.40). Catalysed by pyruvate kinase: pyk (ABWH93_13525).
* 10-Formyltetrahydrofolate => 5,10-Methenyltetrahydrofolate. 5,10-Methenyltetrahydrofolate + H2O <=> 10-Formyltetrahydrofolate + H+ (R01655, EC 3.5.4.9). Catalysed by methylenetetrahydrofolate dehydrogenase (NADP+) / methenyltetrahydrofolate cyclohydrolase: folD (ABWH93_18690).
* 5,10-Methenyltetrahydrofolate => 5,10-Methylenetetrahydrofolate. 5,10-Methylenetetrahydrofolate + NADP+ <=> 5,10-Methenyltetrahydrofolate + NADPH (R01220, EC 1.5.1.5). Catalysed by methylenetetrahydrofolate dehydrogenase (NADP+) / methenyltetrahydrofolate cyclohydrolase: folD.
* Oxaloacetate => Phosphoenolpyruvate. ATP + Oxaloacetate <=> ADP + Phosphoenolpyruvate + CO2 (R00341, EC 4.1.1.49). Catalysed by phosphoenolpyruvate carboxykinase (ATP): ABWH93_09060.
* O-Phospho-L-serine => L-Serine. O-Phospho-L-serine + H2O <=> L-Serine + Orthophosphate (R00582, EC 3.1.3.3). Catalysed by phosphoserine phosphatase: serB (ABWH93_09380).
* Pyruvate => Acetyl-CoA. Pyruvate + CoA + NAD+ <=> Acetyl-CoA + CO2 + NADH + H+ (R00209, EC 1.2.1.104). Catalysed by dihydrolipoyl dehydrogenase: lpdA.
* 2-Oxoglutarate => Succinyl-CoA. 2-Oxoglutarate + CoA + NAD+ <=> Succinyl-CoA + CO2 + NADH + H+ (R08549, EC 1.2.1.105). Catalysed by dihydrolipoyl dehydrogenase: lpdA; 2-oxoglutarate dehydrogenase E2 component (dihydrolipoamide succinyltransferase): odhB (ABWH93_08010).

Name of this pathway: Carbon metabolism - Seohaeicola saemankumensis ac14
KEGG pathway ssak01200
Class: Pathway map

Carbon metabolism is the most basic aspect of life. This map presents an overall view of central carbon metabolism, where the number of carbons is shown for each compound denoted by a circle, excluding a cofactor (CoA, CoM, THF, or THMPT) that is replaced by an asterisk. The map contains carbon utilization pathways of glycolysis (map00010), pentose phosphate pathway (map00030), and citrate cycle (map00020), and six known carbon fixation pathways (map00710 and map00720) as well as some pathways of methane metabolism (map00680). The six carbon fixation pathways are: (1) reductive pentose phosphate cycle (Calvin cycle) in plants and cyanobacteria that perform oxygenic photosynthesis, (2) reductive citrate cycle in photosynthetic green sulfur bacteria and some chemolithoautotrophs, (3) 3-hydroxypropionate bi-cycle in photosynthetic green nonsulfur bacteria, two variants of 4-hydroxybutyrate pathways in Crenarchaeota called (4) hydroxypropionate-hydroxybutyrate cycle and (5) dicarboxylate-hydroxybutyrate cycle, and (6) reductive acetyl-CoA pathway in methanogenic bacteria.

Modules complete in this genome
* Citrate cycle, second carbon oxidation, 2-oxoglutarate => oxaloacetate (M00011)
